# Cardiolipin Biosynthesis CL(18:1(11Z)/20:0/20:5(5Z,8Z,11Z,14Z,17Z)/20:5(5Z,8Z,11Z,14Z,17Z)) (SMP0085216, PW086234)

Organism: Caenorhabditis elegans
Category: Metabolic

## Reactions and transport
1. NADH + Dihydroxyacetone phosphate + Hydrogen Ion => NAD + Glycerol 3-phosphate; catalysed by Glycerol-3-phosphate dehydrogenase [NAD(+)], cytoplasmic (gpdh-2)
2. Glycerol 3-phosphate + cis-Vaccenoyl-CoA => Coenzyme A + LPA(18:1(11Z)/0:0); catalysed by Probable glycerol-3-phosphate acyltransferase, mitochondrial (acl-6)
3. Eicosanoyl-CoA + LPA(18:1(11Z)/0:0) => Coenzyme A + PA(18:1(11Z)/20:0); catalysed by Putative 1-acyl-sn-glycerol-3-phosphate acyltransferase acl-1 (acl-1)
4. Transport: PA(18:1(11Z)/20:0) [Mitochondrial Outer Membrane] => PA(18:1(11Z)/20:0) [Mitochondrial Inner Membrane]
5. Cytidine triphosphate + PA(18:1(11Z)/20:0) => Pyrophosphate + CDP-DG(18:1(11Z)/20:0); catalysed by Phosphatidate cytidylyltransferase (cdgs-1); EC 2.7.7.41
6. CDP-DG(18:1(11Z)/20:0) + Glycerol 3-phosphate => Cytidine monophosphate + PGP(18:1(11Z)/20:0); catalysed by CDP-diacylglycerol--glycerol-3-phosphate 3-phosphatidyltransferase (pgs-1); EC 2.7.8.5
7. Water + PGP(18:1(11Z)/20:0) => PG(18:1(11Z)/20:0) + Phosphate; catalysed by Uncharacterized protein (F13D11.3)
8. PG(18:1(11Z)/20:0) + CDP-DG(20:5(5Z,8Z,11Z,14Z,17Z)/20:5(5Z,8Z,11Z,14Z,17Z)) => Cytidine monophosphate + CL(18:1(11Z)/20:0/20:5(5Z,8Z,11Z,14Z,17Z)/20:5(5Z,8Z,11Z,14Z,17Z)); catalysed by Probable cardiolipin synthase (CMP-forming) (crls-1)

## Linked pathways
Glycolysis via Dihydroxyacetone phosphate

## Proteins
Probable glycerol-3-phosphate dehydrogenase 2 (gpdh-2, P34517); Probable cardiolipin synthase (CMP-forming) (crls-1, O01916); Uncharacterized protein (F13D11.3, Q19388); CDP-diacylglycerol--glycerol-3-phosphate 3-phosphatidyltransferase (pgs-1, Q9BL79); Phosphatidate cytidylyltransferase (cdgs-1, P53439); Putative 1-acyl-sn-glycerol-3-phosphate acyltransferase acl-1 (acl-1, Q93841); Probable glycerol-3-phosphate acyltransferase, mitochondrial (acl-6, Q22949)

## Metabolites
CDP-DG(18:1(11Z)/20:0); CDP-DG(20:5(5Z,8Z,11Z,14Z,17Z)/20:5(5Z,8Z,11Z,14Z,17Z)); CL(18:1(11Z)/20:0/20:5(5Z,8Z,11Z,14Z,17Z)/20:5(5Z,8Z,11Z,14Z,17Z)); Coenzyme A; Cytidine monophosphate; Cytidine triphosphate; Dihydroxyacetone phosphate; Eicosanoyl-CoA; Glycerol 3-phosphate; Hydrogen Ion; LPA(18:1(11Z)/0:0); NAD; NADH; PA(18:1(11Z)/20:0); PG(18:1(11Z)/20:0); PGP(18:1(11Z)/20:0); Phosphate; Pyrophosphate; Water; cis-Vaccenoyl-CoA

## Description
Cardiolipin (CL) is an important component of the inner mitochondrial membrane where it constitutes about 20% of the total lipid composition. It is essential for the optimal function of numerous enzymes that are involved in mitochondrial energy metabolism (Wikipedia). Cardiolipin biosynthesis occurs mainly in the mitochondria, but there also exists an alternative synthesis route for CDP-diacylglycerol that takes place in the endoplasmic reticulum. This second route may supplement this pathway. All membrane-localized enzymes are coloured dark green in the image. First, dihydroxyacetone phosphate (or glycerone phosphate) from glycolysis is used by the cytosolic enzyme glycerol-3-phosphate dehydrogenase [NAD(+)] to synthesize sn-glycerol 3-phosphate. Second, the mitochondrial outer membrane enzyme glycerol-3-phosphate acyltransferase esterifies an acyl-group to the sn-1 position of sn-glycerol 3-phosphate to form 1-acyl-sn-glycerol 3-phosphate (lysophosphatidic acid or LPA). Third, the enzyme 1-acyl-sn-glycerol-3-phosphate acyltransferase converts LPA into phosphatidic acid (PA or 1,2-diacyl-sn-glycerol 3-phosphate) by esterifying an acyl-group to the sn-2 position of the glycerol backbone. PA is then transferred to the inner mitochondrial membrane to continue cardiolipin synthesis. Fourth, magnesium-dependent phosphatidate cytidylyltransferase catalyzes the conversion of PA into CDP-diacylglycerol. Fifth, CDP-diacylglycerol--glycerol-3-phosphate 3-phosphatidyltransferase synthesizes phosphatidylglycerophosphate (PGP). Sixth, phosphatidylglycerophosphatase and protein-tyrosine phosphatase dephosphorylates PGP to form phosphatidylglycerol (PG). Last, cardiolipin synthase catalyzes the synthesis of cardiolipin by transferring a phosphatidyl group from a second CDP-diacylglycerol to PG.